Valine, leucine and isoleucine degradation in Limosilactobacillus reuteri
Subsystem of Lactobacillus reuteri strain KLR2006 (Tjmoutinho/Lactobacillus), a genome-scale metabolic model of Limosilactobacillus reuteri. It holds 6 reactions and 3 genes.
The model file names no subsystems; reactions are grouped by the subsystem or pathway that their identifiers have in BiGG, VMH, KEGG or MetaCyc, so a group may be only a fragment of its pathway.

- NAD + 2-methyl-3-hydroxy-butyryl-CoA <=> NADH + H+ + 2-Methylacetoacetyl-CoA in the cytosol. (2S,3S)-3-hydroxy-2-methylbutanoyl-CoA:NAD+ oxidoreductase (EC 1.1.1.178, 1.1.1.35), encoded by 1598_._306_._peg_._875 or 1598_._306_._peg_._875.
- Acetyl-CoA + Propionyl-CoA <=> CoA + 2-Methylacetoacetyl-CoA in the cytosol. acetyl-CoA:propanoyl-CoA 2-C-acetyltransferase (EC 2.3.1.16, 2.3.1.9), encoded by 1598_._306_._peg_._601.
- 2-Oxoglutarate + L-Isoleucine <=> L-Glutamate + 3MOP in the cytosol. L-Isoleucine:2-oxoglutarate aminotransferase (EC 2.6.1.42), encoded by 1598_._306_._peg_._1580.
- 2-Oxoglutarate + L-Valine <=> L-Glutamate + 3-Methyl-2-oxobutanoate in the cytosol. L-Valine:2-oxoglutarate aminotransferase (EC 2.6.1.42, 2.6.1.6), encoded by 1598_._306_._peg_._1580.
- 2-Oxoglutarate + L-Leucine <=> L-Glutamate + 4MOP in the cytosol. L-Leucine:2-oxoglutarate aminotransferase (EC 2.6.1.42, 2.6.1.6, 2.6.1.67), encoded by 1598_._306_._peg_._1580.
- 2-methyl-3-hydroxy-butyryl-CoA => H2O + Tiglyl-CoA in the cytosol. (2S,3S)-3-Hydroxy-2-methylbutanoyl-CoA hydro-liase (EC 4.2.1.17), no gene assigned.